A KEGG organism pathway
Organism: Clostridium botulinum A2 (Prokaryotes > Bacteria > Clostridia > Clostridium)
Projected from a reference pathway through KEGG orthologs, so not all of it need apply to this organism.

## Reaction sequence 1
1) Uroporphyrinogen III => Precorrin 2. 2 S-Adenosyl-L-methionine + Uroporphyrinogen III <=> 2 S-Adenosyl-L-homocysteine + Precorrin 2 (R03194, EC 2.1.1.107). Catalysed by uroporphyrinogen III methyltransferase / synthase: CLM_1069.
2) Precorrin 2 => Sirohydrochlorin. Precorrin 2 + NAD+ <=> Sirohydrochlorin + NADH + H+ (R03947, EC 1.3.1.76). Catalysed by precorrin-2 dehydrogenase: CLM_1067.
3) Sirohydrochlorin => Cobalt-sirohydrochlorin. Sirohydrochlorin + Cobalt ion <=> Cobalt-sirohydrochlorin + 2 H+ (R05807, EC 4.99.1.3). Catalysed by sirohydrochlorin cobaltochelatase: cbiK (CLM_1103).
4) Cobalt-sirohydrochlorin => Cobalt-factor III. Cobalt-sirohydrochlorin + S-Adenosyl-L-methionine <=> Cobalt-factor III + S-Adenosyl-L-homocysteine (R05808, EC 2.1.1.151). Catalysed by precorrin-2/cobalt-factor-2 C20-methyltransferase: cobI (CLM_1097).
5) Cobalt-factor III => Cobalt-precorrin 4. S-Adenosyl-L-methionine + Cobalt-factor III + Reduced acceptor <=> S-Adenosyl-L-homocysteine + Cobalt-precorrin 4 + Acceptor (R11580, EC 2.1.1.272). Catalysed by precorrin-3B C17-methyltransferase / cobalt-factor III methyltransferase: cobJ (CLM_1100).
6) Cobalt-precorrin 4 => Cobalt-precorrin 5A. Cobalt-precorrin 4 + S-Adenosyl-L-methionine <=> Cobalt-precorrin 5A + S-Adenosyl-L-homocysteine (R05810, EC 2.1.1.271). Catalysed by precorrin-4/cobalt-precorrin-4 C11-methyltransferase: cobM (CLM_1098).
7) Cobalt-precorrin 5A => Cobalt-precorrin 5B. Cobalt-precorrin 5A + H2O <=> Cobalt-precorrin 5B + Acetaldehyde (R07772, EC 3.7.1.12). Catalysed by cobalt-precorrin 5A hydrolase: cbiG (CLM_1099).
8) Cobalt-precorrin 5B => Cobalt-precorrin 6. Cobalt-precorrin 5B + S-Adenosyl-L-methionine <=> Cobalt-precorrin 6 + S-Adenosyl-L-homocysteine (R07773, EC 2.1.1.195). Catalysed by cobalt-precorrin-5B (C1)-methyltransferase: cbiD (CLM_1086).
9) Cobalt-precorrin 6 => Cobalt-dihydro-precorrin 6. Cobalt-precorrin 6 + NADH + H+ <=> Cobalt-dihydro-precorrin 6 + NAD+ (R05812, EC 1.3.1.106). Catalysed by precorrin-6A/cobalt-precorrin-6A reductase: cobK (CLM_1101).
10) Cobalt-dihydro-precorrin 6 => Cobalt-precorrin 7. Cobalt-dihydro-precorrin 6 + S-Adenosyl-L-methionine <=> Cobalt-precorrin 7 + S-Adenosyl-L-homocysteine + CO2 (R07774, EC 2.1.1.196). Catalysed by cobalt-precorrin-6B (C15)-methyltransferase: cbiT (CLM_1090).
11) Cobalt-precorrin 7 => Cobalt-precorrin 8. Cobalt-precorrin 7 + S-Adenosyl-L-methionine <=> Cobalt-precorrin 8 + S-Adenosyl-L-homocysteine (R07775, EC 2.1.1.289). Catalysed by cobalt-precorrin-7 (C5)-methyltransferase: cbiE (CLM_1087).
12) Cobalt-precorrin 8 <=> Cobyrinate (R05814, EC 5.4.99.60). Catalysed by precorrin-8X/cobalt-precorrin-8 methylmutase: cobH (CLM_1073).
13) Cobyrinate => Cob(II)yrinate a,c diamide. Cobyrinate + 2 L-Glutamine + 2 ATP + 2 H2O <=> Cob(II)yrinate a,c diamide + 2 L-Glutamate + 2 ADP + 2 Orthophosphate (R05815, EC 6.3.5.11). Catalysed by cobyrinic acid a,c-diamide synthase: cobB (CLM_1072).

## Reaction sequence 2
1) L-Glutamine => Carbamoyl phosphate. 2 ATP + L-Glutamine + HCO3- + H2O <=> 2 ADP + Orthophosphate + L-Glutamate + Carbamoyl phosphate (R00575, EC 6.3.5.5). Catalysed by carbamoyl-phosphate synthase large subunit: carB (CLM_2001), CLM_3089; carbamoyl-phosphate synthase small subunit: carA (CLM_2002).
2) Carbamoyl phosphate => N-Carbamoyl-L-aspartate. Carbamoyl phosphate + L-Aspartate <=> Orthophosphate + N-Carbamoyl-L-aspartate (R01397, EC 2.1.3.2). Catalysed by aspartate carbamoyltransferase catalytic subunit: pyrB (CLM_3653); aspartate carbamoyltransferase regulatory subunit: pyrI (CLM_3652).
3) N-Carbamoyl-L-aspartate => (S)-Dihydroorotate. (S)-Dihydroorotate + H2O <=> N-Carbamoyl-L-aspartate (R01993, EC 3.5.2.3). Catalysed by dihydroorotase: pyrC (CLM_3651).
4) (S)-Dihydroorotate => Orotate. (S)-Dihydroorotate + NAD+ <=> Orotate + H+ + NADH (R01869, EC 1.3.1.14). Catalysed by dihydroorotate dehydrogenase electron transfer subunit: pyrK (CLM_3649); dihydroorotate dehydrogenase (NAD+) catalytic subunit: pyrD (CLM_3648).
5) Orotate + 5-Phospho-alpha-D-ribose 1-diphosphate => Orotidine 5'-phosphate. Orotidine 5'-phosphate + Diphosphate <=> Orotate + 5-Phospho-alpha-D-ribose 1-diphosphate (R01870, EC 2.4.2.10). Catalysed by orotate phosphoribosyltransferase: pyrE (CLM_3647).
6) Orotidine 5'-phosphate => UMP. Orotidine 5'-phosphate <=> UMP + CO2 (R00965, EC 4.1.1.23). Catalysed by orotidine-5'-phosphate decarboxylase: pyrF (CLM_3650).

## Reaction sequence 3
1) L-Aspartate => Iminoaspartate. L-Aspartate + Oxygen <=> Iminoaspartate + Hydrogen peroxide (R00481, EC 1.4.3.16). Catalysed by L-aspartate oxidase: nadB (CLM_1611).
2) Iminoaspartate => Quinolinate. Quinolinate + 2 H2O + Orthophosphate <=> Iminoaspartate + Glycerone phosphate (R04292, EC 2.5.1.72). Catalysed by quinolinate synthase: nadA (CLM_1612).
3) Quinolinate => Nicotinate D-ribonucleotide. Nicotinate D-ribonucleotide + Diphosphate + CO2 <=> Quinolinate + 5-Phospho-alpha-D-ribose 1-diphosphate (R03348, EC 2.4.2.19). Catalysed by nicotinate-nucleotide pyrophosphorylase (carboxylating): nadC (CLM_1610).
4) Nicotinate D-ribonucleotide => Deamino-NAD+. ATP + Nicotinate D-ribonucleotide <=> Diphosphate + Deamino-NAD+ (R03005, EC 2.7.7.18). Catalysed by nicotinate-nucleotide adenylyltransferase: nadD (CLM_3379).
5) Deamino-NAD+ => NAD+. ATP + Deamino-NAD+ + L-Glutamine + H2O <=> AMP + Diphosphate + NAD+ + L-Glutamate (R00257, EC 6.3.5.1). Catalysed by NAD+ synthase (glutamine-hydrolysing): nadE (CLM_0639).

## Reaction sequence 4
1) L-Valine <=> 3-Methyl-2-oxobutanoic acid. L-Valine + 2-Oxoglutarate <=> 3-Methyl-2-oxobutanoic acid + L-Glutamate (R01214, EC 2.6.1.42). Catalysed by branched-chain amino acid aminotransferase: ilvE (CLM_1051), CLM_3122.
2) 3-Methyl-2-oxobutanoic acid => 2-Dehydropantoate. 5,10-Methylenetetrahydrofolate + 3-Methyl-2-oxobutanoic acid + H2O <=> Tetrahydrofolate + 2-Dehydropantoate (R01226, EC 2.1.2.11). Catalysed by 3-methyl-2-oxobutanoate hydroxymethyltransferase: panB (CLM_0505).
3) 2-Dehydropantoate => (R)-Pantoate. (R)-Pantoate + NADP+ <=> 2-Dehydropantoate + NADPH + H+ (R02472, EC 1.1.1.169). Catalysed by 2-dehydropantoate 2-reductase: panE (CLM_1321).
4) New starting compound: L-Aspartate => beta-Alanine. L-Aspartate <=> beta-Alanine + CO2 (R00489, EC 4.1.1.11). Catalysed by aspartate 1-decarboxylase: panD (CLM_0370), panD (CLM_0503).
5) (R)-Pantoate + beta-Alanine => Pantothenate. ATP + (R)-Pantoate + beta-Alanine <=> AMP + Diphosphate + Pantothenate (R02473, EC 6.3.2.1). Catalysed by pantoate--beta-alanine ligase: panC (CLM_0504).

## Reaction sequence 5
1) Pantothenate => D-4'-Phosphopantothenate. ATP + Pantothenate <=> ADP + D-4'-Phosphopantothenate (R03018, EC 2.7.1.33). Catalysed by type III pantothenate kinase: coaX (CLM_4008).
2) D-4'-Phosphopantothenate => (R)-4'-Phosphopantothenoyl-L-cysteine. CTP + D-4'-Phosphopantothenate + L-Cysteine <=> CMP + Diphosphate + (R)-4'-Phosphopantothenoyl-L-cysteine (R04231, EC 6.3.2.5). Catalysed by phosphopantothenoylcysteine decarboxylase / phosphopantothenate---cysteine ligase: coaBC (CLM_2812).
3) (R)-4'-Phosphopantothenoyl-L-cysteine => Pantetheine 4'-phosphate. (R)-4'-Phosphopantothenoyl-L-cysteine <=> Pantetheine 4'-phosphate + CO2 (R03269, EC 4.1.1.36). Catalysed by phosphopantothenoylcysteine decarboxylase / phosphopantothenate---cysteine ligase: coaBC.
4) Pantetheine 4'-phosphate => Dephospho-CoA. ATP + Pantetheine 4'-phosphate <=> Diphosphate + Dephospho-CoA (R03035, EC 2.7.7.3). Catalysed by pantetheine-phosphate adenylyltransferase: coaD (CLM_2793).
5) Dephospho-CoA => CoA. ATP + Dephospho-CoA <=> ADP + CoA (R00130, EC 2.7.1.24). Catalysed by dephospho-CoA kinase: coaE (CLM_3410).

## Reaction sequence 6
1) Tetrahydrofolate => 5,10-Methylenetetrahydrofolate. 5,10-Methylenetetrahydrofolate + Glycine + H2O <=> Tetrahydrofolate + L-Serine (R00945, EC 2.1.2.1). Catalysed by glycine hydroxymethyltransferase: glyA (CLM_2902).
2) 5,10-Methylenetetrahydrofolate <=> 5,10-Methenyltetrahydrofolate. 5,10-Methylenetetrahydrofolate + NADP+ <=> 5,10-Methenyltetrahydrofolate + NADPH (R01220, EC 1.5.1.5). Catalysed by methylenetetrahydrofolate dehydrogenase (NADP+) / methenyltetrahydrofolate cyclohydrolase: folD (CLM_1323).
3) 5,10-Methenyltetrahydrofolate <=> 10-Formyltetrahydrofolate. 5,10-Methenyltetrahydrofolate + H2O <=> 10-Formyltetrahydrofolate + H+ (R01655, EC 3.5.4.9). Catalysed by methylenetetrahydrofolate dehydrogenase (NADP+) / methenyltetrahydrofolate cyclohydrolase: folD; methenyltetrahydrofolate cyclohydrolase: CLM_1322.
4) 10-Formyltetrahydrofolate => Tetrahydrofolate. Tetrahydrofolate + Formate + ATP <=> ADP + Orthophosphate + 10-Formyltetrahydrofolate (R00943, EC 6.3.4.3). Catalysed by formate--tetrahydrofolate ligase: fhs (CLM_4009).

## Reaction sequence 7 (genes listed for only part of it)
1) Cob(II)yrinate a,c diamide => Adenosyl cobyrinate a,c diamide. 2 ATP + 2 Cob(II)yrinate a,c diamide + [Reduced NADPH---hemoprotein reductase] <=> 2 Triphosphate + 2 Adenosyl cobyrinate a,c diamide + [Oxidized NADPH---hemoprotein reductase] (R12184, EC 2.5.1.17). Catalysed by cob(I)alamin adenosyltransferase: cobO (CLM_1105).
2) Adenosyl cobyrinate a,c diamide => Adenosyl cobyrinate hexaamide. Adenosyl cobyrinate a,c diamide + 4 L-Glutamine + 4 ATP + 4 H2O <=> Adenosyl cobyrinate hexaamide + 4 L-Glutamate + 4 Orthophosphate + 4 ADP (R05225, EC 6.3.5.10). Catalysed by adenosylcobyric acid synthase: cobQ (CLM_1061).
3) Adenosyl cobyrinate hexaamide => Adenosyl cobinamide. ATP + Adenosyl cobyrinate hexaamide + (R)-1-Aminopropan-2-ol <=> ADP + Orthophosphate + Adenosyl cobinamide (R07302, EC 6.3.1.10). Catalysed by adenosylcobinamide-phosphate synthase: cobD (CLM_1062).
4) Adenosyl cobinamide => Adenosyl cobinamide phosphate. Adenosyl cobinamide + ATP <=> Adenosyl cobinamide phosphate + ADP (R05221, EC 2.7.1.156). Catalysed by adenosylcobinamide kinase / adenosylcobinamide-phosphate guanylyltransferase: CLM_1056. Alternatively: Adenosyl cobinamide + GTP <=> Adenosyl cobinamide phosphate + GDP (R06558, EC 2.7.1.156). Catalysed by adenosylcobinamide kinase / adenosylcobinamide-phosphate guanylyltransferase: CLM_1056.
* Alternative to steps 3-4: Adenosyl cobyrinate hexaamide => Adenosyl cobinamide phosphate. Adenosyl cobyrinate hexaamide + D-1-Aminopropan-2-ol O-phosphate + ATP <=> Adenosyl cobinamide phosphate + ADP + Orthophosphate (R06529, EC 6.3.1.10). Catalysed by adenosylcobinamide-phosphate synthase: cobD.
5) Adenosyl cobinamide phosphate => Adenosine-GDP-cobinamide. Adenosyl cobinamide phosphate + GTP <=> Adenosine-GDP-cobinamide + Diphosphate (R05222, EC 2.7.7.62). Catalysed by adenosylcobinamide kinase / adenosylcobinamide-phosphate guanylyltransferase: CLM_1056.
6) New starting compound: Dimethylbenzimidazole => N1-(5-Phospho-alpha-D-ribosyl)-5,6-dimethylbenzimidazole. Reaction R04148. No gene is listed for this step.
7) N1-(5-Phospho-alpha-D-ribosyl)-5,6-dimethylbenzimidazole => alpha-Ribazole. N1-(5-Phospho-alpha-D-ribosyl)-5,6-dimethylbenzimidazole + H2O <=> alpha-Ribazole + Orthophosphate (R04594, EC 3.1.3.73). Catalysed by alpha-ribazole phosphatase: cobC (CLM_0961).
8) Adenosine-GDP-cobinamide + alpha-Ribazole => Cobamide coenzyme. Cobamide coenzyme + GMP <=> Adenosine-GDP-cobinamide + alpha-Ribazole (R05223, EC 2.7.8.26). Catalysed by adenosylcobinamide-GDP ribazoletransferase: cobS (CLM_0963).

## Reaction sequence 8 (genes listed for only part of it)
1) GTP => 2,5-Diamino-6-(5-phospho-D-ribosylamino)pyrimidin-4(3H)-one. GTP + 4 H2O <=> Formate + 2,5-Diamino-6-(5-phospho-D-ribosylamino)pyrimidin-4(3H)-one + 2 Orthophosphate (R00425, EC 3.5.4.25). Catalysed by 3,4-dihydroxy 2-butanone 4-phosphate synthase / GTP cyclohydrolase II: ribAB (CLM_3260).
2) 2,5-Diamino-6-(5-phospho-D-ribosylamino)pyrimidin-4(3H)-one => 5-Amino-6-(5'-phosphoribosylamino)uracil. 2,5-Diamino-6-(5-phospho-D-ribosylamino)pyrimidin-4(3H)-one + H2O <=> 5-Amino-6-(5'-phosphoribosylamino)uracil + Ammonia (R03459, EC 3.5.4.26). Catalysed by diaminohydroxyphosphoribosylaminopyrimidine deaminase / 5-amino-6-(5-phosphoribosylamino)uracil reductase: ribD (CLM_3262).
3) 5-Amino-6-(5'-phosphoribosylamino)uracil => 5-Amino-6-(5'-phospho-D-ribitylamino)uracil. 5-Amino-6-(5'-phospho-D-ribitylamino)uracil + NADP+ <=> 5-Amino-6-(5'-phosphoribosylamino)uracil + NADPH + H+ (R03458, EC 1.1.1.193). Catalysed by diaminohydroxyphosphoribosylaminopyrimidine deaminase / 5-amino-6-(5-phosphoribosylamino)uracil reductase: ribD.
4) 5-Amino-6-(5'-phospho-D-ribitylamino)uracil => 5-Amino-6-(1-D-ribitylamino)uracil. Reaction R07280. No gene is listed for this step.
5) New starting compound: D-Ribulose 5-phosphate => L-3,4-Dihydroxybutan-2-one 4-phosphate. D-Ribulose 5-phosphate <=> L-3,4-Dihydroxybutan-2-one 4-phosphate + Formate (R07281, EC 4.1.99.12). Catalysed by 3,4-dihydroxy 2-butanone 4-phosphate synthase / GTP cyclohydrolase II: ribAB.
6) 5-Amino-6-(1-D-ribitylamino)uracil + L-3,4-Dihydroxybutan-2-one 4-phosphate => 6,7-Dimethyl-8-(D-ribityl)lumazine. 5-Amino-6-(1-D-ribitylamino)uracil + L-3,4-Dihydroxybutan-2-one 4-phosphate <=> 6,7-Dimethyl-8-(D-ribityl)lumazine + 2 H2O + Orthophosphate (R04457, EC 2.5.1.78). Catalysed by 6,7-dimethyl-8-ribityllumazine synthase: ribH (CLM_3259).
7) 6,7-Dimethyl-8-(D-ribityl)lumazine => Riboflavin. 2 6,7-Dimethyl-8-(D-ribityl)lumazine <=> Riboflavin + 5-Amino-6-(1-D-ribitylamino)uracil (R00066, EC 2.5.1.9). Catalysed by riboflavin synthase: ribE (CLM_3261).
8) Riboflavin => FMN. ATP + Riboflavin <=> ADP + FMN (R00549, EC 2.7.1.26). Catalysed by riboflavin kinase / FMN adenylyltransferase: ribF (CLM_2707).
9) FMN => FAD. ATP + FMN <=> Diphosphate + FAD (R00161, EC 2.7.7.2). Catalysed by riboflavin kinase / FMN adenylyltransferase: ribF.

## Reaction sequence 9 (genes listed for only part of it)
1) Uroporphyrinogen III => Precorrin 2. Reaction R03194 (CLM_1069), as in step 1 of reaction sequence 1.
2) Precorrin 2 => Precorrin 3A. S-Adenosyl-L-methionine + Precorrin 2 <=> S-Adenosyl-L-homocysteine + Precorrin 3A + H+ (R03948, EC 2.1.1.130). Catalysed by precorrin-2/cobalt-factor-2 C20-methyltransferase: cobI.
3) Precorrin 3A => Precorrin 3B. Reaction R05217. No gene is listed for this step.
4) Precorrin 3B => Precorrin 4. S-Adenosyl-L-methionine + Precorrin 3B <=> S-Adenosyl-L-homocysteine + Precorrin 4 (R05180, EC 2.1.1.131). Catalysed by precorrin-3B C17-methyltransferase / cobalt-factor III methyltransferase: cobJ.
5) Precorrin 4 => Precorrin 5. S-Adenosyl-L-methionine + Precorrin 4 <=> S-Adenosyl-L-homocysteine + Precorrin 5 (R05181, EC 2.1.1.133). Catalysed by precorrin-4/cobalt-precorrin-4 C11-methyltransferase: cobM.
6) Precorrin 5 => Precorrin 6X. Reaction R05219. No gene is listed for this step.
7) Precorrin 6X => Precorrin 6Y. Precorrin 6Y + NADP+ <=> Precorrin 6X + NADPH + H+ (R05150, EC 1.3.1.54). Catalysed by precorrin-6A/cobalt-precorrin-6A reductase: cobK.
8) Precorrin 6Y => Precorrin 8X. Reaction R05149. No gene is listed for this step.
9) Precorrin 8X <=> Hydrogenobyrinate (R05177, EC 5.4.99.61). Catalysed by precorrin-8X/cobalt-precorrin-8 methylmutase: cobH.
10) Hydrogenobyrinate => Hydrogenobyrinate a,c diamide. Hydrogenobyrinate + 2 L-Glutamine + 2 ATP + 2 H2O <=> Hydrogenobyrinate a,c diamide + 2 Orthophosphate + 2 L-Glutamate + 2 ADP (R05224, EC 6.3.5.9). Catalysed by cobyrinic acid a,c-diamide synthase: cobB.
11) Hydrogenobyrinate a,c diamide => Cob(II)yrinate a,c diamide. Reaction R05227. No gene is listed for this step.

## Reaction sequence 10 (genes listed for only part of it)
1) L-Glutamate => L-Glutamyl-tRNA(Glu). tRNA(Glu) + L-Glutamate + ATP <=> L-Glutamyl-tRNA(Glu) + Diphosphate + AMP (R05578, EC 6.1.1.17, 6.1.1.24). Catalysed by glutamyl-tRNA synthetase: gltX (CLM_1252).
2) L-Glutamyl-tRNA(Glu) => (S)-4-Amino-5-oxopentanoate. Reaction R04109. No gene is listed for this step.
3) (S)-4-Amino-5-oxopentanoate => 5-Aminolevulinate. Reaction R02272. No gene is listed for this step.
4) 5-Aminolevulinate => Porphobilinogen. 2 5-Aminolevulinate <=> Porphobilinogen + 2 H2O (R00036, EC 4.2.1.24). Catalysed by porphobilinogen synthase: hemB (CLM_1071).
5) Porphobilinogen => Hydroxymethylbilane. 4 Porphobilinogen + H2O <=> Hydroxymethylbilane + 4 Ammonia (R00084, EC 2.5.1.61). Catalysed by hydroxymethylbilane synthase: hemC (CLM_1068).
6) Hydroxymethylbilane => Uroporphyrinogen III. Hydroxymethylbilane <=> Uroporphyrinogen III + H2O (R03165, EC 4.2.1.75). Catalysed by uroporphyrinogen III methyltransferase / synthase: CLM_1069.
7) Uroporphyrinogen III => Coproporphyrinogen III. Uroporphyrinogen III <=> Coproporphyrinogen III + 4 CO2 (R03197, EC 4.1.1.37). Catalysed by uroporphyrinogen decarboxylase: CLM_2450.
8) Coproporphyrinogen III => Protoporphyrinogen IX. Reaction R03220 or R06895. No gene is listed for this step.
9) Protoporphyrinogen IX => Protoporphyrin. Protoporphyrinogen IX + 3 Quinone <=> Protoporphyrin + 3 Hydroquinone (R09489, EC 1.3.5.3). Catalysed by menaquinone-dependent protoporphyrinogen oxidase: CLM_1178.
10) Protoporphyrin => Heme. Reaction R00310. No gene is listed for this step.

## Reaction sequence 11 (genes listed for only part of it)
1) Malonyl-[acyl-carrier protein] => Malonyl-[acp] methyl ester. Reaction R09543. No gene is listed for this step.
2) Malonyl-[acp] methyl ester => 3-Ketoglutaryl-[acp] methyl ester. Malonyl-[acp] methyl ester + Malonyl-[acyl-carrier protein] <=> 3-Ketoglutaryl-[acp] methyl ester + CO2 + Acyl-carrier protein (R10115, EC 2.3.1.179). Catalysed by 3-oxoacyl-[acyl-carrier-protein] synthase II: fabF (CLM_4091).
3) 3-Ketoglutaryl-[acp] methyl ester => 3-Hydroxyglutaryl-[acp] methyl ester. 3-Ketoglutaryl-[acp] methyl ester + NADPH + H+ <=> 3-Hydroxyglutaryl-[acp] methyl ester + NADP+ (R10116, EC 1.1.1.100). Catalysed by 3-oxoacyl-[acyl-carrier protein] reductase: CLM_0594, fabG (CLM_4092).
4) 3-Hydroxyglutaryl-[acp] methyl ester => Enoylglutaryl-[acp] methyl ester. 3-Hydroxyglutaryl-[acp] methyl ester <=> Enoylglutaryl-[acp] methyl ester + H2O (R10117, EC 4.2.1.59). Catalysed by 3-hydroxyacyl-[acyl-carrier-protein] dehydratase: fabZ (CLM_4089).
5) Enoylglutaryl-[acp] methyl ester => Glutaryl-[acp] methyl ester. Reaction R10118. No gene is listed for this step.
6) Glutaryl-[acp] methyl ester => 3-Ketopimeloyl-[acp] methyl ester. Glutaryl-[acp] methyl ester + Malonyl-[acyl-carrier protein] <=> 3-Ketopimeloyl-[acp] methyl ester + CO2 + Acyl-carrier protein (R10119, EC 2.3.1.179). Catalysed by 3-oxoacyl-[acyl-carrier-protein] synthase II: fabF.
7) 3-Ketopimeloyl-[acp] methyl ester => 3-Hydroxypimeloyl-[acp] methyl ester. 3-Ketopimeloyl-[acp] methyl ester + NADPH + H+ <=> 3-Hydroxypimeloyl-[acp] methyl ester + NADP+ (R10120, EC 1.1.1.100). Catalysed by 3-oxoacyl-[acyl-carrier protein] reductase: CLM_0594, fabG.
8) 3-Hydroxypimeloyl-[acp] methyl ester => Enoylpimeloyl-[acp] methyl ester. 3-Hydroxypimeloyl-[acp] methyl ester <=> Enoylpimeloyl-[acp] methyl ester + H2O (R10121, EC 4.2.1.59). Catalysed by 3-hydroxyacyl-[acyl-carrier-protein] dehydratase: fabZ.
9) Enoylpimeloyl-[acp] methyl ester => Pimeloyl-[acyl-carrier protein] methyl ester. Reaction R10122. No gene is listed for this step.
10) Pimeloyl-[acyl-carrier protein] methyl ester => Pimeloyl-[acyl-carrier protein]. Reaction R09725. No gene is listed for this step.

## Reaction sequence 12 (genes listed for only part of it)
1) GTP => (8S)-3',8-Cyclo-7,8-dihydroguanosine 5'-triphosphate. GTP + S-Adenosyl-L-methionine + Reduced acceptor <=> (8S)-3',8-Cyclo-7,8-dihydroguanosine 5'-triphosphate + 5'-Deoxyadenosine + L-Methionine + Acceptor (R09394, EC 4.1.99.22). Catalysed by GTP 3',8-cyclase: moaA (CLM_2157).
2) (8S)-3',8-Cyclo-7,8-dihydroguanosine 5'-triphosphate => Precursor Z. (8S)-3',8-Cyclo-7,8-dihydroguanosine 5'-triphosphate + H2O <=> Precursor Z + Diphosphate (R11372, EC 4.6.1.17). Catalysed by cyclic pyranopterin monophosphate synthase: moaC (CLM_2156).
3) Precursor Z => Molybdopterin. Reaction R09395. No gene is listed for this step.
4) Molybdopterin => Adenylated molybdopterin. ATP + Molybdopterin <=> Diphosphate + Adenylated molybdopterin (R09726, EC 2.7.7.75). Catalysed by molybdopterin adenylyltransferase: mog (CLM_2160).
5) Adenylated molybdopterin => Molybdoenzyme molybdenum cofactor. Adenylated molybdopterin + Molybdate <=> Molybdoenzyme molybdenum cofactor + AMP + H2O (R09735, EC 2.10.1.1). Catalysed by molybdopterin molybdotransferase: CLM_2158, moeA (CLM_2159).

## Reaction sequence 13 (genes listed for only part of it)
1) IMP => N6-(1,2-Dicarboxyethyl)-AMP. GTP + IMP + L-Aspartate <=> GDP + Orthophosphate + N6-(1,2-Dicarboxyethyl)-AMP (R01135, EC 6.3.4.4). Catalysed by adenylosuccinate synthase: purA (CLM_4121).
2) N6-(1,2-Dicarboxyethyl)-AMP => AMP. N6-(1,2-Dicarboxyethyl)-AMP <=> Fumarate + AMP (R01083, EC 4.3.2.2). Catalysed by adenylosuccinate lyase: purB (CLM_2688).
3) AMP => ADP. ATP + AMP <=> 2 ADP (R00127, EC 2.7.4.3). Catalysed by adenylate kinase: adk (CLM_3927).
4) ADP => ATP. Reaction R00331. No gene is listed for this step.

## Reaction sequence 14 (genes listed for only part of it)
1) UMP <=> UDP. ATP + UMP <=> ADP + UDP (R00158, EC 2.7.4.22). Catalysed by uridylate kinase: pyrH (CLM_2726).
2) UDP <=> UTP. Reaction R00156. No gene is listed for this step.
3) UTP => CTP. ATP + UTP + Ammonia <=> ADP + Orthophosphate + CTP (R00571, EC 6.3.4.2). Catalysed by CTP synthase: pyrG (CLM_0175). Alternatively: ATP + UTP + L-Glutamine + H2O <=> ADP + Orthophosphate + CTP + L-Glutamate (R00573, EC 6.3.4.2). Catalysed by CTP synthase: pyrG.
4) CTP <=> CDP. Reaction R00570. No gene is listed for this step.

## Reaction sequence 15 (genes listed for only part of it)
1) Glycine + NAD+ => ADP-5-ethyl-4-methylthiazole-2-carboxylate. Reaction R12026. No gene is listed for this step.
2) ADP-5-ethyl-4-methylthiazole-2-carboxylate => 2-(2-Carboxy-4-methylthiazol-5-yl)ethyl phosphate. Reaction R10711. No gene is listed for this step.
3) New starting compound: Aminoimidazole ribotide => 4-Amino-2-methyl-5-(phosphooxymethyl)pyrimidine. Aminoimidazole ribotide + S-Adenosyl-L-methionine <=> 4-Amino-2-methyl-5-(phosphooxymethyl)pyrimidine + 5'-Deoxyadenosine + L-Methionine + Formate + CO (R03472, EC 4.1.99.17). Catalysed by phosphomethylpyrimidine synthase: thiC (CLM_3307).
4) 4-Amino-2-methyl-5-(phosphooxymethyl)pyrimidine => 4-Amino-5-hydroxymethyl-2-methylpyrimidine diphosphate. ATP + 4-Amino-2-methyl-5-(phosphooxymethyl)pyrimidine <=> ADP + 4-Amino-5-hydroxymethyl-2-methylpyrimidine diphosphate (R04509, EC 2.7.4.7). Catalysed by hydroxymethylpyrimidine/phosphomethylpyrimidine kinase: thiD (CLM_0533), thiD (CLM_0921).
5) 4-Amino-5-hydroxymethyl-2-methylpyrimidine diphosphate + 2-(2-Carboxy-4-methylthiazol-5-yl)ethyl phosphate => Thiamin monophosphate. 4-Amino-5-hydroxymethyl-2-methylpyrimidine diphosphate + 2-(2-Carboxy-4-methylthiazol-5-yl)ethyl phosphate <=> Thiamin monophosphate + Diphosphate + CO2 (R10712, EC 2.5.1.3). Catalysed by thiamine-phosphate pyrophosphorylase: thiE (CLM_0531).
6) Thiamin monophosphate => Thiamin diphosphate. Reaction R00617. No gene is listed for this step.

## Further reactions
* L-Tyrosine => Iminoglycine. L-Tyrosine + S-Adenosyl-L-methionine + Reduced acceptor <=> Iminoglycine + 4-Cresol + 5'-Deoxyadenosine + L-Methionine + Acceptor (R10246, EC 4.1.99.19). Catalysed by 2-iminoacetate synthase: CLM_4075.
* D-Fructose 6-phosphate => D-Mannose 6-phosphate. D-Mannose 6-phosphate <=> D-Fructose 6-phosphate (R00772, EC 5.3.1.8). Catalysed by mannose-6-phosphate isomerase: manA (CLM_0483).
* 7,8-Dihydroneopterin => 6-(Hydroxymethyl)-7,8-dihydropterin. 7,8-Dihydroneopterin <=> Glycolaldehyde + 6-(Hydroxymethyl)-7,8-dihydropterin (R03504, EC 4.1.2.25). Catalysed by dihydroneopterin aldolase / 2-amino-4-hydroxy-6-hydroxymethyldihydropteridine diphosphokinase: folK (CLM_0973).
* 6-(Hydroxymethyl)-7,8-dihydropterin => Dihydropteroate. 6-(Hydroxymethyl)-7,8-dihydropterin + 4-Aminobenzoate <=> Dihydropteroate + H2O (R03066, EC 2.5.1.15). Catalysed by dihydropteroate synthase: folP (CLM_0970).
* 6-Hydroxymethyl-7,8-dihydropterin diphosphate => Dihydropteroate. 6-Hydroxymethyl-7,8-dihydropterin diphosphate + 4-Aminobenzoate <=> Diphosphate + Dihydropteroate (R03067, EC 2.5.1.15). Catalysed by dihydropteroate synthase: folP.
* Dihydropteroate => Dihydrofolate. ATP + Dihydropteroate + L-Glutamate <=> ADP + Orthophosphate + Dihydrofolate (R02237, EC 6.3.2.12, 6.3.2.17). Catalysed by dihydrofolate synthase / folylpolyglutamate synthase: folC (CLM_3575).
* D-Glucose 1-phosphate => UDP-glucose. UTP + D-Glucose 1-phosphate <=> Diphosphate + UDP-glucose (R00289, EC 2.7.7.9). Catalysed by UTP--glucose-1-phosphate uridylyltransferase: galU (CLM_3519).
* Thiamine => Thiamin diphosphate. ATP + Thiamine <=> AMP + Thiamin diphosphate (R00619, EC 2.7.6.2). Catalysed by thiamine pyrophosphokinase: CLM_2801.
* 7,8-Diaminononanoate => Dethiobiotin. ATP + 7,8-Diaminononanoate + CO2 <=> ADP + Orthophosphate + Dethiobiotin (R03182, EC 6.3.3.3). Catalysed by dethiobiotin synthetase: bioD (CLM_2467).
* Dethiobiotin => Biotin. Dethiobiotin + Sulfur donor + 2 S-Adenosyl-L-methionine + 2 e- + 2 H+ <=> Biotin + 2 L-Methionine + 2 5'-Deoxyadenosine (R01078, EC 2.8.1.6). Catalysed by biotin synthase: bioB (CLM_2468), CLM_4074.
* (2R)-O-Phospho-3-sulfolactate => (2R)-3-Sulfolactate. (2R)-O-Phospho-3-sulfolactate + H2O <=> (2R)-3-Sulfolactate + Orthophosphate (R05789, EC 3.1.3.71). Catalysed by 2-phosphosulfolactate phosphatase: CLM_4046.
* 3-Aminopropanal => beta-Alanine. 3-Aminopropanal + NAD+ + H2O <=> beta-Alanine + NADH + H+ (R00904, EC 1.2.1.3). Catalysed by aldehyde dehydrogenase (NAD+): CLM_1257.
* 8-Amino-7-(carboxyamino)nonanoate => Dethiobiotin. 8-Amino-7-(carboxyamino)nonanoate + ATP <=> Dethiobiotin + ADP + Orthophosphate (R12934, EC 6.3.3.3). Catalysed by dethiobiotin synthetase: bioD.
* Phylloquinone => Phylloquinol. Phylloquinone + NADH + H+ <=> Phylloquinol + NAD+ (R03816, EC 1.6.5.2). Catalysed by NAD(P)H dehydrogenase (quinone): CLM_0992.
* GTP => 7,8-Dihydroneopterin 3'-triphosphate. GTP + H2O <=> 7,8-Dihydroneopterin 3'-triphosphate + Formate (R00424, EC 3.5.4.16). Catalysed by GTP cyclohydrolase IA: folE (CLM_1797).
* 7,8-Dihydroneopterin 3'-triphosphate => 6-Pyruvoyltetrahydropterin. 7,8-Dihydroneopterin 3'-triphosphate <=> 6-Pyruvoyltetrahydropterin + Triphosphate (R04286, EC 4.2.3.12). Catalysed by 6-pyruvoyltetrahydropterin/6-carboxytetrahydropterin synthase: queD (CLM_0969), queD (CLM_1795).
* 4-Methyl-5-(2-phosphooxyethyl)thiazole + 4-Amino-5-hydroxymethyl-2-methylpyrimidine diphosphate => Thiamin monophosphate. 4-Amino-5-hydroxymethyl-2-methylpyrimidine diphosphate + 4-Methyl-5-(2-phosphooxyethyl)thiazole <=> Diphosphate + Thiamin monophosphate (R03223, EC 2.5.1.3). Catalysed by thiamine-phosphate pyrophosphorylase: thiE.
* Menaquinone => Menaquinol. Menaquinone + H+ + NADH <=> Menaquinol + NAD+ (R02964, EC 1.6.5.2). Catalysed by NAD(P)H dehydrogenase (quinone): CLM_0992.
* NAD+ => NADP+. ATP + NAD+ <=> ADP + NADP+ (R00104, EC 2.7.1.23). Catalysed by NAD+ kinase: ppnK (CLM_2096).
* 6-Hydroxymethyl-7,8-dihydropterin diphosphate => N-[(7,8-Dihydropterin-6-yl)methyl]-4-(beta-D-ribofuranosyl)aniline 5'-phosphate. 6-Hydroxymethyl-7,8-dihydropterin diphosphate + 4-(beta-D-Ribofuranosyl)aniline 5'-phosphate <=> N-[(7,8-Dihydropterin-6-yl)methyl]-4-(beta-D-ribofuranosyl)aniline 5'-phosphate + Diphosphate (R10339, EC 2.5.1.105). Catalysed by 7,8-dihydropterin-6-yl-methyl-4-(beta-D-ribofuranosyl)aminobenzene 5'-phosphate synthase: CLM_0613, CLM_1221, CLM_2596.
* Tetrahydrofolate <=> THF-L-glutamate. ATP + Tetrahydrofolate + L-Glutamate <=> ADP + Orthophosphate + THF-L-glutamate (R00942, EC 6.3.2.17). Catalysed by dihydrofolate synthase / folylpolyglutamate synthase: folC.
* 4-Amino-5-hydroxymethyl-2-methylpyrimidine => 4-Amino-2-methyl-5-(phosphooxymethyl)pyrimidine. ATP + 4-Amino-5-hydroxymethyl-2-methylpyrimidine <=> ADP + 4-Amino-2-methyl-5-(phosphooxymethyl)pyrimidine (R03471, EC 2.7.1.49). Catalysed by hydroxymethylpyrimidine/phosphomethylpyrimidine kinase: thiD.
* 5-(2-Hydroxyethyl)-4-methylthiazole => 4-Methyl-5-(2-phosphooxyethyl)thiazole. ATP + 5-(2-Hydroxyethyl)-4-methylthiazole <=> ADP + 4-Methyl-5-(2-phosphooxyethyl)thiazole (R04448, EC 2.7.1.50). Catalysed by hydroxyethylthiazole kinase: thiM (CLM_0532), thiM (CLM_2460).
* Enzyme N6-(dihydrolipoyl)lysine <=> Enzyme N6-(lipoyl)lysine. Enzyme N6-(dihydrolipoyl)lysine + NAD+ <=> Enzyme N6-(lipoyl)lysine + NADH + H+ (R07618, EC 1.8.1.4). Catalysed by dihydrolipoyl dehydrogenase: lpdA (CLM_0819), acoL (CLM_1875).
* Pyridoxal <=> Pyridoxal phosphate. ATP + Pyridoxal <=> ADP + Pyridoxal phosphate (R00174, EC 2.7.1.35). Catalysed by pyridoxine kinase: pdxK (CLM_1564).
* L-Methionine => S-Adenosyl-L-methionine. Orthophosphate + Diphosphate + S-Adenosyl-L-methionine <=> ATP + L-Methionine + H2O (R00177, EC 2.5.1.6). Catalysed by S-adenosylmethionine synthetase: metK (CLM_0216).
* Nicotinamide => Nicotinate. Nicotinamide + H2O <=> Nicotinate + Ammonia (R01268, EC 3.5.1.19). Catalysed by nicotinamidase/pyrazinamidase: CLM_1290.
* Nicotinate => Nicotinate D-ribonucleotide. Nicotinate D-ribonucleotide + Diphosphate + ADP + Orthophosphate <=> Nicotinate + 5-Phospho-alpha-D-ribose 1-diphosphate + ATP + H2O + H+ (R01724, EC 6.3.4.21). Catalysed by nicotinate phosphoribosyltransferase: CLM_1587.
* Cob(I)alamin => Cobamide coenzyme. ATP + Cob(I)alamin <=> Triphosphate + Cobamide coenzyme (R01492, EC 2.5.1.17). Catalysed by cob(I)alamin adenosyltransferase: cobO.
* Pyridoxine <=> Pyridoxine phosphate. ATP + Pyridoxine <=> ADP + Pyridoxine phosphate (R01909, EC 2.7.1.35). Catalysed by pyridoxine kinase: pdxK.
* L-Cysteine => [Enzyme]-S-sulfanylcysteine. [Enzyme]-cysteine + L-Cysteine <=> [Enzyme]-S-sulfanylcysteine + L-Alanine (R07460, EC 2.8.1.7). Catalysed by cysteine desulfurase: CLM_1333, iscS (CLM_2875).
* Octanoic acid => [Lipoyl-carrier protein E2]-N6-octanoyl-L-lysine. ATP + Octanoic acid + Lipoyl-carrier protein E2 <=> [Lipoyl-carrier protein E2]-N6-octanoyl-L-lysine + AMP + Diphosphate (R12429, EC 6.3.1.20). Catalysed by lipoate---protein ligase: CLM_0820, CLM_1876.
* THF-polyglutamate <=> THF-polyglutamate. ATP + THF-polyglutamate(n) + L-Glutamate <=> ADP + Orthophosphate + THF-polyglutamate(n+1) (R04241, EC 6.3.2.17). Catalysed by dihydrofolate synthase / folylpolyglutamate synthase: folC.

Name of this pathway: Biosynthesis of cofactors - Clostridium botulinum A2
KEGG pathway cby01240
Class: Pathway map

## Modules complete in this genome
* De novo pyrimidine biosynthesis, glutamine (+ PRPP) => UMP (M00051)
* C1-unit interconversion, prokaryotes (M00140)
* NAD biosynthesis, aspartate => quinolinate => NAD (M00115)
* Pantothenate biosynthesis, valine/L-aspartate => pantothenate (M00119)
* Coenzyme A biosynthesis, pantothenate => CoA (M00120)
* Cobalamin biosynthesis, anaerobic, uroporphyrinogen III => sirohydrochlorin => cobyrinate a,c-diamide (M00924)
